One subsystem of AGORA2 Escherichia coli KTE123, a genome-scale metabolic model of Escherichia coli KTE123, version 2.01: 1134 reactions (part 6 of 6).

reaction | equation | compartment | EC | gene rule | PMID
SCH 57871 diffusion extracellular to periplasm | SCH 57871 [extracellular space] <=> SCH 57871 [periplasm] | several | - | - | -
selenite diffusion extracellular to periplasm | selenite [extracellular space] <=> selenite [periplasm] | several | - | - | -
selenate diffusion extracellular to periplasm | selenate [extracellular space] <=> selenate [periplasm] | several | - | - | -
D-serine diffusion extracellular to periplasm | D-serine [extracellular space] <=> D-serine [periplasm] | several | - | - | -
d_Serine transport via proton symport, periplasmatic | H+ [periplasm] + D-serine [periplasm] <=> H+ [cytosol] + D-serine [cytosol] | several | - | - | -
L-serine diffusion extracellular to periplasm | L-serine [extracellular space] <=> L-serine [periplasm] | several | - | - | -
Major Facilitator (Mfs) Tcdb:2.A.18.8.1, periplasmatic | H+ [periplasm] + L-serine [periplasm] => H+ [cytosol] + L-serine [cytosol] | several | - | - | -
Major Facilitator (Mfs) Tcdb:2.A.1.44.1, periplasmatic | L-serine [periplasm] <=> L-serine [cytosol] | several | - | - | -
Nw 1689 Acyl Glucuronide diffusion extracellular to periplasm | Nw 1689 Acyl Glucuronide [extracellular space] <=> Nw 1689 Acyl Glucuronide [periplasm] | several | - | - | -
Glucuronate transport in via proton symport Nw 1689 Acyl Glucuronide, periplasmatic | H+ [periplasm] + Nw 1689 Acyl Glucuronide [periplasm] => H+ [cytosol] + Nw 1689 Acyl Glucuronide [cytosol] | several | - | - | -
beta-glucuronidase reaction product export Nw 1689 (N-Dealkylated Safinamide), periplasmatic | Nw 1689 (N-Dealkylated Safinamide) [cytosol] => Nw 1689 (N-Dealkylated Safinamide) [periplasm] | several | - | - | -
Nw 1689 (N-Dealkylated Safinamide) diffusion extracellular to periplasm | Nw 1689 (N-Dealkylated Safinamide) [extracellular space] <=> Nw 1689 (N-Dealkylated Safinamide) [periplasm] | several | - | - | -
Sulfathiazole Glucuronide diffusion extracellular to periplasm | Sulfathiazole Glucuronide [extracellular space] <=> Sulfathiazole Glucuronide [periplasm] | several | - | - | -
Glucuronate transport in via proton symport Sulfathiazole Glucuronide, periplasmatic | H+ [periplasm] + Sulfathiazole Glucuronide [periplasm] => H+ [cytosol] + Sulfathiazole Glucuronide [cytosol] | several | - | - | -
beta-glucuronidase reaction product export Sulfathiazole, periplasmatic | Sulfathiazole [cytosol] => Sulfathiazole [periplasm] | several | - | - | -
Sulfathiazole diffusion extracellular to periplasm | Sulfathiazole [extracellular space] <=> Sulfathiazole [periplasm] | several | - | - | -
Siroheme diffusion extracellular to periplasm | Siroheme [extracellular space] <=> Siroheme [periplasm] | several | - | - | -
Siroheme transport via ABC system, periplasmatic | ATP [cytosol] + H2O [cytosol] + Siroheme [periplasm] => ADP [cytosol] + H+ [cytosol] + phosphate [cytosol] + Siroheme [cytosol] | several | - | - | -
simvastatin-acyl-glucuronide diffusion extracellular to periplasm | simvastatin-acyl-glucuronide [extracellular space] <=> simvastatin-acyl-glucuronide [periplasm] | several | - | - | -
Glucuronate transport in via proton symport simvastatin-acyl-glucuronide, periplasmatic | H+ [periplasm] + simvastatin-acyl-glucuronide [periplasm] => H+ [cytosol] + simvastatin-acyl-glucuronide [cytosol] | several | - | - | -
2-Sulfamoylacetylphenol Glucuronide diffusion extracellular to periplasm | 2-Sulfamoylacetylphenol Glucuronide [extracellular space] <=> 2-Sulfamoylacetylphenol Glucuronide [periplasm] | several | - | - | -
Glucuronate transport in via proton symport 2-Sulfamoylacetylphenol Glucuronide, periplasmatic | H+ [periplasm] + 2-Sulfamoylacetylphenol Glucuronide [periplasm] => H+ [cytosol] + 2-Sulfamoylacetylphenol Glucuronide [cytosol] | several | - | - | -
beta-glucuronidase reaction product export 2-Sulfamoylacetylphenol, periplasmatic | 2-Sulfamoylacetylphenol [cytosol] => 2-Sulfamoylacetylphenol [periplasm] | several | - | - | -
2-Sulfamoylacetylphenol diffusion extracellular to periplasm | 2-Sulfamoylacetylphenol [extracellular space] <=> 2-Sulfamoylacetylphenol [periplasm] | several | - | - | -
beta-glucuronidase reaction product export simvastatin dihydroxy acid form, periplasmatic | simvastatin dihydroxy acid form [cytosol] => simvastatin dihydroxy acid form [periplasm] | several | - | - | -
simvastatin dihydroxy acid form diffusion extracellular to periplasm | simvastatin dihydroxy acid form [extracellular space] <=> simvastatin dihydroxy acid form [periplasm] | several | - | - | -
SN38 glucuronide diffusion extracellular to periplasm | SN38 glucuronide [extracellular space] <=> SN38 glucuronide [periplasm] | several | - | - | -
Glucuronate transport in via proton symport SN38 glucuronide, periplasmatic | H+ [periplasm] + SN38 glucuronide [periplasm] => H+ [cytosol] + SN38 glucuronide [cytosol] | several | - | - | -
beta-glucuronidase reaction product export SN-38 (active metabolite of irinotecan), periplasmatic | SN-38 [cytosol] => SN-38 [periplasm] | several | - | - | -
SN-38 diffusion extracellular to periplasm | SN-38 [extracellular space] <=> SN-38 [periplasm] | several | - | - | -
sulfate diffusion extracellular to periplasm | sulfate [extracellular space] <=> sulfate [periplasm] | several | - | - | -
sulfate transport in via proton symport, periplasmatic | H+ [periplasm] + sulfate [periplasm] <=> H+ [cytosol] + sulfate [cytosol] | several | - | - | -
sulfate transport via ABC system, periplasmatic | ATP [cytosol] + H2O [cytosol] + sulfate [periplasm] => ADP [cytosol] + H+ [cytosol] + phosphate [cytosol] + sulfate [cytosol] | several | 3.6.3.25 | - | -
Spermidine diffusion extracellular to periplasm | Spermidine [extracellular space] <=> Spermidine [periplasm] | several | - | - | -
spermidine transport via ABC system, periplasmatic | ATP [cytosol] + H2O [cytosol] + Spermidine [periplasm] => ADP [cytosol] + H+ [cytosol] + phosphate [cytosol] + Spermidine [cytosol] | several | 3.6.3.31 | - | -
Sulfinpyrazone Glucuronide diffusion extracellular to periplasm | Sulfinpyrazone Glucuronide [extracellular space] <=> Sulfinpyrazone Glucuronide [periplasm] | several | - | - | -
Glucuronate transport in via proton symport Sulfinpyrazone Glucuronide, periplasmatic | H+ [periplasm] + Sulfinpyrazone Glucuronide [periplasm] => H+ [cytosol] + Sulfinpyrazone Glucuronide [cytosol] | several | - | - | -
Sulfinpyrazone Sulfone Glucuronide diffusion extracellular to periplasm | Sulfinpyrazone Sulfone Glucuronide [extracellular space] <=> Sulfinpyrazone Sulfone Glucuronide [periplasm] | several | - | - | -
Glucuronate transport in via proton symport Sulfinpyrazone Sulfone Glucuronide, periplasmatic | H+ [periplasm] + Sulfinpyrazone Sulfone Glucuronide [periplasm] => H+ [cytosol] + Sulfinpyrazone Sulfone Glucuronide [cytosol] | several | - | - | -
beta-glucuronidase reaction product export Sulfinpyrazone Sulfone, periplasmatic | Sulfinpyrazone Sulfone [cytosol] => Sulfinpyrazone Sulfone [periplasm] | several | - | - | -
Sulfinpyrazone Sulfone diffusion extracellular to periplasm | Sulfinpyrazone Sulfone [extracellular space] <=> Sulfinpyrazone Sulfone [periplasm] | several | - | - | -
beta-glucuronidase reaction product export Sulfinpyrazone, periplasmatic | Sulfinpyrazone [cytosol] => Sulfinpyrazone [periplasm] | several | - | - | -
Sulfinpyrazone diffusion extracellular to periplasm | Sulfinpyrazone [extracellular space] <=> Sulfinpyrazone [periplasm] | several | - | - | -
Sitagliptin M3 (Ether Glucuronide Conjugate Of A Hydroxylated Derivative) diffusion extracellular to periplasm | Sitagliptin M3 (Ether Glucuronide Conjugate Of A Hydroxylated Derivative) [extracellular space] <=> Sitagliptin M3 (Ether Glucuronide Conjugate Of A Hydroxylated Derivative) [periplasm] | several | - | - | -
Glucuronate transport in via proton symport Sitagliptin M3 (Ether Glucuronide Conjugate Of A Hydroxylated Derivative), periplasm... <Preview truncated at 128 characters> | H+ [periplasm] + Sitagliptin M3 (Ether Glucuronide Conjugate Of A Hydroxylated Derivative) [periplasm] => H+ [cytosol] + Sitagliptin M3 (Ether Glucuronide Conjugate Of A Hydroxylated Derivative) [cytosol] | several | - | - | -
Sitagliptin M4 (N-Carbomyl Glucuronide Conjugate) diffusion extracellular to periplasm | Sitagliptin M4 (N-Carbomyl Glucuronide Conjugate) [extracellular space] <=> Sitagliptin M4 (N-Carbomyl Glucuronide Conjugate) [periplasm] | several | - | - | -
Glucuronate transport in via proton symport Sitagliptin M4 (N-Carbomyl Glucuronide Conjugate), periplasmatic | H+ [periplasm] + Sitagliptin M4 (N-Carbomyl Glucuronide Conjugate) [periplasm] => H+ [cytosol] + Sitagliptin M4 (N-Carbomyl Glucuronide Conjugate) [cytosol] | several | - | - | -
beta-glucuronidase reaction product export Sitagliptin, periplasmatic | Sitagliptin [cytosol] => Sitagliptin [periplasm] | several | - | - | -
Sitagliptin diffusion extracellular to periplasm | Sitagliptin [extracellular space] <=> Sitagliptin [periplasm] | several | - | - | -
Stachyose diffusion extracellular to periplasm | Stachyose [extracellular space] <=> Stachyose [periplasm] | several | - | - | -
stachyose transport via ABC system (import), periplasmatic | ATP [cytosol] + H2O [cytosol] + Stachyose [periplasm] => ADP [cytosol] + H+ [cytosol] + phosphate [cytosol] + Stachyose [cytosol] | several | - | - | -
Sucrose diffusion extracellular to periplasm | Sucrose [extracellular space] <=> Sucrose [periplasm] | several | - | - | -
sucrose transport via PEP:Pyr PTS, periplasmatic | Phosphoenolpyruvate [cytosol] + Sucrose [periplasm] => Pyruvate [cytosol] + Sucrose 6-phosphate [cytosol] | several | - | - | -
sulfoacetate diffusion extracellular to periplasm | sulfoacetate [extracellular space] <=> sulfoacetate [periplasm] | several | - | - | -
sulfoacetate transport via ABC system, periplasmatic | ATP [cytosol] + H2O [cytosol] + sulfoacetate [periplasm] => ADP [cytosol] + H+ [cytosol] + phosphate [cytosol] + sulfoacetate [cytosol] | several | - | - | -
S-4-Hydroxywarfarin Glucuronate diffusion extracellular to periplasm | S-4-Hydroxywarfarin Glucuronate [extracellular space] <=> S-4-Hydroxywarfarin Glucuronate [periplasm] | several | - | - | -
Glucuronate transport in via proton symport S-4-Hydroxywarfarin Glucuronate, periplasmatic | S-4-Hydroxywarfarin Glucuronate [periplasm] + H+ [periplasm] => S-4-Hydroxywarfarin Glucuronate [cytosol] + H+ [cytosol] | several | - | - | -
beta-glucuronidase reaction product export S-4-Hydroxywarfarin, periplasmatic | S-4-Hydroxywarfarin [cytosol] => S-4-Hydroxywarfarin [periplasm] | several | - | - | -
S-4-Hydroxywarfarin diffusion extracellular to periplasm | S-4-Hydroxywarfarin [extracellular space] <=> S-4-Hydroxywarfarin [periplasm] | several | - | - | -
S-6-Hydroxywarfarin Glucuronate diffusion extracellular to periplasm | S-6-Hydroxywarfarin Glucuronate [extracellular space] <=> S-6-Hydroxywarfarin Glucuronate [periplasm] | several | - | - | -
Glucuronate transport in via proton symport S-6-Hydroxywarfarin Glucuronate, periplasmatic | S-6-Hydroxywarfarin Glucuronate [periplasm] + H+ [periplasm] => S-6-Hydroxywarfarin Glucuronate [cytosol] + H+ [cytosol] | several | - | - | -
beta-glucuronidase reaction product export S-6-Hydroxywarfarin, periplasmatic | S-6-Hydroxywarfarin [cytosol] => S-6-Hydroxywarfarin [periplasm] | several | - | - | -
S-6-Hydroxywarfarin diffusion extracellular to periplasm | S-6-Hydroxywarfarin [extracellular space] <=> S-6-Hydroxywarfarin [periplasm] | several | - | - | -
D-Tagaturonate diffusion extracellular to periplasm | D-Tagaturonate [extracellular space] <=> D-Tagaturonate [periplasm] | several | - | - | -
D-Tagaturonate transport via ABC system, periplasmatic | ATP [cytosol] + H2O [cytosol] + D-Tagaturonate [periplasm] => ADP [cytosol] + H+ [cytosol] + phosphate [cytosol] + D-Tagaturonate [cytosol] | several | - | - | -
N-(2-Methyl-3-Chlorophenyl)-Anthranilic Acid diffusion extracellular to periplasm | N-(2-Methyl-3-Chlorophenyl)-Anthranilic Acid [extracellular space] <=> N-(2-Methyl-3-Chlorophenyl)-Anthranilic Acid [periplasm] | several | - | - | -
Glucuronate transport in via proton symport N-(2-Methyl-3-Chlorophenyl)-Anthranilic Acid, periplasmatic | H+ [periplasm] + N-(2-Methyl-3-Chlorophenyl)-Anthranilic Acid [periplasm] => H+ [cytosol] + N-(2-Methyl-3-Chlorophenyl)-Anthranilic Acid [cytosol] | several | - | - | -
Taurine diffusion extracellular to periplasm | Taurine [extracellular space] <=> Taurine [periplasm] | several | - | - | -
taurine transport via ABC system, periplasmatic | ATP [cytosol] + H2O [cytosol] + Taurine [periplasm] => ADP [cytosol] + H+ [cytosol] + phosphate [cytosol] + Taurine [cytosol] | several | 3.6.3.36 | - | -
Taurocholate diffusion extracellular to periplasm | taurocholate [extracellular space] <=> taurocholate [periplasm] | several | - | - | -
taurochenodeoxycholate diffusion extracellular to periplasm | taurochenodeoxycholate [extracellular space] <=> taurochenodeoxycholate [periplasm] | several | - | - | -
Taurodeoxycholic acid diffusion extracellular to periplasm | Taurodeoxycholic acid [extracellular space] <=> Taurodeoxycholic acid [periplasm] | several | - | - | -
Troglitazone Glucuronide diffusion extracellular to periplasm | Troglitazone Glucuronide [extracellular space] <=> Troglitazone Glucuronide [periplasm] | several | - | - | -
Glucuronate transport in via proton symport Troglitazone Glucuronide, periplasmatic | H+ [periplasm] + Troglitazone Glucuronide [periplasm] => H+ [cytosol] + Troglitazone Glucuronide [cytosol] | several | - | - | -
beta-glucuronidase reaction product export Troglitazone, periplasmatic | Troglitazone [cytosol] => Troglitazone [periplasm] | several | - | - | -
Troglitazone diffusion extracellular to periplasm | Troglitazone [extracellular space] <=> Troglitazone [periplasm] | several | - | - | -
Tetrahydrofolate secretion, periplasmatic | 5,6,7,8-Tetrahydrofolate [cytosol] => 5,6,7,8-Tetrahydrofolate [periplasm] | several | - | - | -
5,6,7,8-Tetrahydrofolate diffusion extracellular to periplasm | 5,6,7,8-Tetrahydrofolate [extracellular space] <=> 5,6,7,8-Tetrahydrofolate [periplasm] | several | - | - | -
Thiamin diffusion extracellular to periplasm | Thiamin [extracellular space] <=> Thiamin [periplasm] | several | - | - | -
thiamine transport via ABC system, periplasmatic | ATP [cytosol] + H2O [cytosol] + Thiamin [periplasm] => ADP [cytosol] + H+ [cytosol] + phosphate [cytosol] + Thiamin [cytosol] | several | - | - | -
Thiamine Transport in via Proton Antiport, periplasmatic | H+ [cytosol] + Thiamin [periplasm] <=> H+ [periplasm] + Thiamin [cytosol] | several | - | - | -
L-threonine diffusion extracellular to periplasm | L-threonine [extracellular space] <=> L-threonine [periplasm] | several | - | - | -
L-threonine reversible transport via proton symport, periplasmatic | H+ [periplasm] + L-threonine [periplasm] <=> H+ [cytosol] + L-threonine [cytosol] | several | - | - | -
beta-glucuronidase reaction product export thiomethyl-sulphoxide-conjugate-acetaminophen, periplasmatic | thiomethyl-sulphoxide-conjugate-acetaminophen [cytosol] => thiomethyl-sulphoxide-conjugate-acetaminophen [periplasm] | several | - | - | -
thiomethyl-sulphoxide-conjugate-acetaminophen diffusion extracellular to periplasm | thiomethyl-sulphoxide-conjugate-acetaminophen [extracellular space] <=> thiomethyl-sulphoxide-conjugate-acetaminophen [periplasm] | several | - | - | -
Thymidine diffusion extracellular to periplasm | Thymidine [extracellular space] <=> Thymidine [periplasm] | several | - | - | -
Thymidine Transport in via Proton Symport Reversible, periplasmatic | H+ [periplasm] + Thymidine [periplasm] <=> H+ [cytosol] + Thymidine [cytosol] | several | - | - | -
beta-glucuronidase reaction product export Tolfenamic Acid 1A, periplasmatic | Tolfenamic Acid 1A [cytosol] => Tolfenamic Acid 1A [periplasm] | several | - | - | -
Tolfenamic Acid 1A diffusion extracellular to periplasm | Tolfenamic Acid 1A [extracellular space] <=> Tolfenamic Acid 1A [periplasm] | several | - | - | -
beta-glucuronidase reaction product export Tolfenamic Acid 1B, periplasmatic | Tolfenamic Acid 1B [cytosol] => Tolfenamic Acid 1B [periplasm] | several | - | - | -
Tolfenamic Acid 1B diffusion extracellular to periplasm | Tolfenamic Acid 1B [extracellular space] <=> Tolfenamic Acid 1B [periplasm] | several | - | - | -
beta-glucuronidase reaction product export Tolfenamic Acid 1X, periplasmatic | Tolfenamic Acid 1X [cytosol] => Tolfenamic Acid 1X [periplasm] | several | - | - | -
Tolfenamic Acid 1X diffusion extracellular to periplasm | Tolfenamic Acid 1X [extracellular space] <=> Tolfenamic Acid 1X [periplasm] | several | - | - | -
beta-glucuronidase reaction product export Tolfenamic Acid 2A, periplasmatic | Tolfenamic Acid 2A [cytosol] => Tolfenamic Acid 2A [periplasm] | several | - | - | -
Tolfenamic Acid 2A diffusion extracellular to periplasm | Tolfenamic Acid 2A [extracellular space] <=> Tolfenamic Acid 2A [periplasm] | several | - | - | -
beta-glucuronidase reaction product export Tolfenamic Acid 2, periplasmatic | Tolfenamic Acid 2 [cytosol] => Tolfenamic Acid 2 [periplasm] | several | - | - | -
Tolfenamic Acid 2 diffusion extracellular to periplasm | Tolfenamic Acid 2 [extracellular space] <=> Tolfenamic Acid 2 [periplasm] | several | - | - | -
beta-glucuronidase reaction product export Tolfenamic Acid 3, periplasmatic | Tolfenamic Acid 3 [cytosol] => Tolfenamic Acid 3 [periplasm] | several | - | - | -
Tolfenamic Acid 3 diffusion extracellular to periplasm | Tolfenamic Acid 3 [extracellular space] <=> Tolfenamic Acid 3 [periplasm] | several | - | - | -
beta-glucuronidase reaction product export Tolfenamic Acid 4, periplasmatic | Tolfenamic Acid 4 [cytosol] => Tolfenamic Acid 4 [periplasm] | several | - | - | -
Tolfenamic Acid 4 diffusion extracellular to periplasm | Tolfenamic Acid 4 [extracellular space] <=> Tolfenamic Acid 4 [periplasm] | several | - | - | -
N-(2-Hydroxymethyl-3-Chlorophenyl)-Anthranilic Acid  diffusion extracellular to periplasm | N-(2-Hydroxymethyl-3-Chlorophenyl)-Anthranilic Acid [extracellular space] <=> N-(2-Hydroxymethyl-3-Chlorophenyl)-Anthranilic Acid [periplasm] | several | - | - | -
Glucuronate transport in via proton symport N-(2-Hydroxymethyl-3-Chlorophenyl)-Anthranilic Acid, periplasmatic | H+ [periplasm] + N-(2-Hydroxymethyl-3-Chlorophenyl)-Anthranilic Acid [periplasm] => H+ [cytosol] + N-(2-Hydroxymethyl-3-Chlorophenyl)-Anthranilic Acid [cytosol] | several | - | - | -
N-(2-Hydroxymethyl-3-Chloro-4-Hydroxyphenyl)-Anthranilic Acid  diffusion extracellular to periplasm | N-(2-Hydroxymethyl-3-Chloro-4-Hydroxyphenyl)-Anthranilic Acid [extracellular space] <=> N-(2-Hydroxymethyl-3-Chloro-4-Hydroxyphenyl)-Anthranilic Acid [periplasm] | several | - | - | -
Glucuronate transport in via proton symport N-(2-Hydroxymethyl-3-Chloro-4-Hydroxyphenyl)-Anthranilic Acid, periplasmatic | H+ [periplasm] + N-(2-Hydroxymethyl-3-Chloro-4-Hydroxyphenyl)-Anthranilic Acid [periplasm] => H+ [cytosol] + N-(2-Hydroxymethyl-3-Chloro-4-Hydroxyphenyl)-Anthranilic Acid [cytosol] | several | - | - | -
N-(2-Formyl-3-Chlorophenyl) Anthranilic Acid  diffusion extracellular to periplasm | N-(2-Formyl-3-Chlorophenyl) Anthranilic Acid [extracellular space] <=> N-(2-Formyl-3-Chlorophenyl) Anthranilic Acid [periplasm] | several | - | - | -
Glucuronate transport in via proton symport N-(2-Formyl-3-Chlorophenyl) Anthranilic Acid, periplasmatic | H+ [periplasm] + N-(2-Formyl-3-Chlorophenyl) Anthranilic Acid [periplasm] => H+ [cytosol] + N-(2-Formyl-3-Chlorophenyl) Anthranilic Acid [cytosol] | several | - | - | -
Tolfenamic Acid M4A diffusion extracellular to periplasm | Tolfenamic Acid M4A [extracellular space] <=> Tolfenamic Acid M4A [periplasm] | several | - | - | -
Glucuronate transport in via proton symport Tolfenamic Acid M4A, periplasmatic | H+ [periplasm] + Tolfenamic Acid M4A [periplasm] => H+ [cytosol] + Tolfenamic Acid M4A [cytosol] | several | - | - | -
N-(2-Methyl-3- Chloro-4-Hydroxyphenyl)-Anthranilic Acid  diffusion extracellular to periplasm | N-(2-Methyl-3- Chloro-4-Hydroxyphenyl)-Anthranilic Acid [extracellular space] <=> N-(2-Methyl-3- Chloro-4-Hydroxyphenyl)-Anthranilic Acid [periplasm] | several | - | - | -
Glucuronate transport in via proton symport N-(2-Methyl-3- Chloro-4-Hydroxyphenyl)-Anthranilic Acid, periplasmatic | H+ [periplasm] + N-(2-Methyl-3- Chloro-4-Hydroxyphenyl)-Anthranilic Acid [periplasm] => H+ [cytosol] + N-(2-Methyl-3- Chloro-4-Hydroxyphenyl)-Anthranilic Acid [cytosol] | several | - | - | -
Tolfenamic Acid M5A diffusion extracellular to periplasm | Tolfenamic Acid M5A [extracellular space] <=> Tolfenamic Acid M5A [periplasm] | several | - | - | -
Glucuronate transport in via proton symport Tolfenamic Acid M5A, periplasmatic | H+ [periplasm] + Tolfenamic Acid M5A [periplasm] => H+ [cytosol] + Tolfenamic Acid M5A [cytosol] | several | - | - | -
Tolfenamic Acid M5B diffusion extracellular to periplasm | Tolfenamic Acid M5B [extracellular space] <=> Tolfenamic Acid M5B [periplasm] | several | - | - | -
Glucuronate transport in via proton symport Tolfenamic Acid M5B, periplasmatic | H+ [periplasm] + Tolfenamic Acid M5B [periplasm] => H+ [cytosol] + Tolfenamic Acid M5B [cytosol] | several | - | - | -
N-(2-Methyl-3-Chloro-5-Hydroxyphenyl)-Anthranilic Acid  diffusion extracellular to periplasm | N-(2-Methyl-3-Chloro-5-Hydroxyphenyl)-Anthranilic Acid [extracellular space] <=> N-(2-Methyl-3-Chloro-5-Hydroxyphenyl)-Anthranilic Acid [periplasm] | several | - | - | -
Glucuronate transport in via proton symport N-(2-Methyl-3-Chloro-5-Hydroxyphenyl)-Anthranilic Acid, periplasmatic | H+ [periplasm] + N-(2-Methyl-3-Chloro-5-Hydroxyphenyl)-Anthranilic Acid [periplasm] => H+ [cytosol] + N-(2-Methyl-3-Chloro-5-Hydroxyphenyl)-Anthranilic Acid [cytosol] | several | - | - | -
beta-glucuronidase reaction product export N-(2-Methyl-3-Chloro-5-Hydroxyphenyl)-Anthranilic Acid, periplasmatic | N-(2-Methyl-3-Chloro-5-Hydroxyphenyl)-Anthranilic Acid [cytosol] => N-(2-Methyl-3-Chloro-5-Hydroxyphenyl)-Anthranilic Acid [periplasm] | several | - | - | -
N-(2-Carboxy-3-Chlorophenyl)-Anthranilic Acid  diffusion extracellular to periplasm | N-(2-Carboxy-3-Chlorophenyl)-Anthranilic Acid [extracellular space] <=> N-(2-Carboxy-3-Chlorophenyl)-Anthranilic Acid [periplasm] | several | - | - | -
Glucuronate transport in via proton symport N-(2-Carboxy-3-Chlorophenyl)-Anthranilic Acid, periplasmatic | H+ [periplasm] + N-(2-Carboxy-3-Chlorophenyl)-Anthranilic Acid [periplasm] => H+ [cytosol] + N-(2-Carboxy-3-Chlorophenyl)-Anthranilic Acid [cytosol] | several | - | - | -
N-(2-Methyl-3-Chloro-4-Metoxyphenyl)-Anthranilic Acid  diffusion extracellular to periplasm | N-(2-Methyl-3-Chloro-4-Metoxyphenyl)-Anthranilic Acid [extracellular space] <=> N-(2-Methyl-3-Chloro-4-Metoxyphenyl)-Anthranilic Acid [periplasm] | several | - | - | -
Glucuronate transport in via proton symport N-(2-Methyl-3-Chloro-4-Metoxyphenyl)-Anthranilic Acid, periplasmatic | H+ [periplasm] + N-(2-Methyl-3-Chloro-4-Metoxyphenyl)-Anthranilic Acid [periplasm] => H+ [cytosol] + N-(2-Methyl-3-Chloro-4-Metoxyphenyl)-Anthranilic Acid [cytosol] | several | - | - | -
beta-glucuronidase reaction product export Tolfenamic Acid, periplasmatic | Tolfenamic Acid [cytosol] => Tolfenamic Acid [periplasm] | several | - | - | -
Tolfenamic Acid diffusion extracellular to periplasm | Tolfenamic Acid [extracellular space] <=> Tolfenamic Acid [periplasm] | several | - | - | -
Telmisartan Glucuronide diffusion extracellular to periplasm | Telmisartan Glucuronide [extracellular space] <=> Telmisartan Glucuronide [periplasm] | several | - | - | -
Glucuronate transport in via proton symport Telmisartan Glucuronide, periplasmatic | H+ [periplasm] + Telmisartan Glucuronide [periplasm] => H+ [cytosol] + Telmisartan Glucuronide [cytosol] | several | - | - | -
beta-glucuronidase reaction product export Telmisartan, periplasmatic | Telmisartan [cytosol] => Telmisartan [periplasm] | several | - | - | -
Telmisartan diffusion extracellular to periplasm | Telmisartan [extracellular space] <=> Telmisartan [periplasm] | several | - | - | -
beta-glucuronidase reaction product export thiomethyl-conjugate-acetaminophen, periplasmatic | thiomethyl-conjugate-acetaminophen [cytosol] => thiomethyl-conjugate-acetaminophen [periplasm] | several | - | - | -
thiomethyl-conjugate-acetaminophen diffusion extracellular to periplasm | thiomethyl-conjugate-acetaminophen [extracellular space] <=> thiomethyl-conjugate-acetaminophen [periplasm] | several | - | - | -
Trimethylamine N-oxide diffusion extracellular to periplasm | Trimethylamine N-oxide [extracellular space] <=> Trimethylamine N-oxide [periplasm] | several | - | - | -
trimethylamine diffusion extracellular to periplasm | trimethylamine [extracellular space] <=> trimethylamine [periplasm] | several | - | - | -
Tolcapone N-Acetyl Amino Glucuronide diffusion extracellular to periplasm | Tolcapone N-Acetyl Amino Glucuronide [extracellular space] <=> Tolcapone N-Acetyl Amino Glucuronide [periplasm] | several | - | - | -
Glucuronate transport in via proton symport Tolcapone N-Acetyl Amino Glucuronide, periplasmatic | H+ [periplasm] + Tolcapone N-Acetyl Amino Glucuronide [periplasm] => H+ [cytosol] + Tolcapone N-Acetyl Amino Glucuronide [cytosol] | several | - | - | -
beta-glucuronidase reaction product export Tolcapone N-Acetyl Amino Metabolite, periplasmatic | Tolcapone N-Acetyl Amino Metabolite [cytosol] => Tolcapone N-Acetyl Amino Metabolite [periplasm] | several | - | - | -
Tolcapone N-Acetyl Amino Metabolite diffusion extracellular to periplasm | Tolcapone N-Acetyl Amino Metabolite [extracellular space] <=> Tolcapone N-Acetyl Amino Metabolite [periplasm] | several | - | - | -
Tolcapone Amine Glucuronide diffusion extracellular to periplasm | Tolcapone Amine Glucuronide [extracellular space] <=> Tolcapone Amine Glucuronide [periplasm] | several | - | - | -
Glucuronate transport in via proton symport Tolcapone Amine Glucuronide, periplasmatic | H+ [periplasm] + Tolcapone Amine Glucuronide [periplasm] => H+ [cytosol] + Tolcapone Amine Glucuronide [cytosol] | several | - | - | -
beta-glucuronidase reaction product export Tolcapone Amine Derivative, periplasmatic | Tolcapone Amine Derivative [cytosol] => Tolcapone Amine Derivative [periplasm] | several | - | - | -
Tolcapone Amine Derivative diffusion extracellular to periplasm | Tolcapone Amine Derivative [extracellular space] <=> Tolcapone Amine Derivative [periplasm] | several | - | - | -
Tolcapone 3-Beta-D-Glucuronide diffusion extracellular to periplasm | Tolcapone 3-Beta-D-Glucuronide [extracellular space] <=> Tolcapone 3-Beta-D-Glucuronide [periplasm] | several | - | - | -
Glucuronate transport in via proton symport Tolcapone 3-Beta-D-Glucuronide, periplasmatic | H+ [periplasm] + Tolcapone 3-Beta-D-Glucuronide [periplasm] => H+ [cytosol] + Tolcapone 3-Beta-D-Glucuronide [cytosol] | several | - | - | -
beta-glucuronidase reaction product export Tolcapone?Ñ?è, periplasmatic | Tolcapone [cytosol] => Tolcapone [periplasm] | several | - | - | -
Tolcapone?Ñ?è diffusion extracellular to periplasm | Tolcapone [extracellular space] <=> Tolcapone [periplasm] | several | - | - | -
beta-glucuronidase reaction product export Tempol Hydroxylamine, periplasmatic | Tempol Hydroxylamine [cytosol] => Tempol Hydroxylamine [periplasm] | several | - | - | -
Tempol Hydroxylamine diffusion extracellular to periplasm | Tempol Hydroxylamine [extracellular space] <=> Tempol Hydroxylamine [periplasm] | several | - | - | -
Tempol 1-O-Glucuronide And 4-O-Glucoside diffusion extracellular to periplasm | Tempol 1-O-Glucuronide And 4-O-Glucoside [extracellular space] <=> Tempol 1-O-Glucuronide And 4-O-Glucoside [periplasm] | several | - | - | -
Glucuronate transport in via proton symport Tempol 1-O-Glucuronide And 4-O-Glucoside, periplasmatic | H+ [periplasm] + Tempol 1-O-Glucuronide And 4-O-Glucoside [periplasm] => H+ [cytosol] + Tempol 1-O-Glucuronide And 4-O-Glucoside [cytosol] | several | - | - | -
Tempol 4-O-Glucuronide diffusion extracellular to periplasm | Tempol 4-O-Glucuronide [extracellular space] <=> Tempol 4-O-Glucuronide [periplasm] | several | - | - | -
Glucuronate transport in via proton symport Tempol 4-O-Glucuronide, periplasmatic | H+ [periplasm] + Tempol 4-O-Glucuronide [periplasm] => H+ [cytosol] + Tempol 4-O-Glucuronide [cytosol] | several | - | - | -
beta-glucuronidase reaction product export Tempol 4-O-Glucoside, periplasmatic | Tempol 4-O-Glucoside [cytosol] => Tempol 4-O-Glucoside [periplasm] | several | - | - | -
Tempol 4-O-Glucoside diffusion extracellular to periplasm | Tempol 4-O-Glucoside [extracellular space] <=> Tempol 4-O-Glucoside [periplasm] | several | - | - | -
Trehalose diffusion extracellular to periplasm | Trehalose [extracellular space] <=> Trehalose [periplasm] | several | - | - | -
trehalose transport via PEP:Pyr PTS, periplasmatic | Phosphoenolpyruvate [cytosol] + Trehalose [periplasm] => Pyruvate [cytosol] + alpha,alpha-Trehalose 6-phosphate [cytosol] | several | 2.7.1.69 | - | -
L-tryptophan diffusion extracellular to periplasm | L-tryptophan [extracellular space] <=> L-tryptophan [periplasm] | several | - | - | -
L-tryptophan reversible transport via proton symport, periplasmatic | H+ [periplasm] + L-tryptophan [periplasm] <=> H+ [cytosol] + L-tryptophan [cytosol] | several | - | - | -
thiomethyl-sulphoxide-acetaminophen-glucuronide diffusion extracellular to periplasm | thiomethyl-sulphoxide-acetaminophen-glucuronide [extracellular space] <=> thiomethyl-sulphoxide-acetaminophen-glucuronide [periplasm] | several | - | - | -
Glucuronate transport in via proton symport thiomethyl-sulphoxide-acetaminophen-glucuronide, periplasmatic | H+ [periplasm] + thiomethyl-sulphoxide-acetaminophen-glucuronide [periplasm] => H+ [cytosol] + thiomethyl-sulphoxide-acetaminophen-glucuronide [cytosol] | several | - | - | -
thiosulfate(2-) diffusion extracellular to periplasm | thiosulfate(2-) [extracellular space] <=> thiosulfate(2-) [periplasm] | several | - | - | -
thiosulfate transport via ABC system, periplasmatic | ATP [cytosol] + H2O [cytosol] + thiosulfate(2-) [periplasm] => ADP [cytosol] + H+ [cytosol] + phosphate [cytosol] + thiosulfate(2-) [cytosol] | several | 3.6.3.25 | - | -
tetradecanoate (n-C14:0) diffusion extracellular to periplasm | tetradecanoate (n-C14:0) [extracellular space] <=> tetradecanoate (n-C14:0) [periplasm] | several | - | - | -
Tetradecanoate transport via proton symport, periplasmatic | H+ [periplasm] + tetradecanoate (n-C14:0) [periplasm] => H+ [cytosol] + tetradecanoate (n-C14:0) [cytosol] | several | - | - | -
L-tyrosine diffusion extracellular to periplasm | L-tyrosine [extracellular space] <=> L-tyrosine [periplasm] | several | - | - | -
L-tyrosine reversible transport via proton symport, periplasmatic | H+ [periplasm] + L-tyrosine [periplasm] <=> H+ [cytosol] + L-tyrosine [cytosol] | several | - | - | -
uracil diffusion extracellular to periplasm | uracil [extracellular space] <=> uracil [periplasm] | several | - | - | -
uracil transport in via proton symport, periplasmatic | H+ [periplasm] + uracil [periplasm] => H+ [cytosol] + uracil [cytosol] | several | - | - | -
Uridine diffusion extracellular to periplasm | Uridine [extracellular space] <=> Uridine [periplasm] | several | - | - | -
Uridine Transport in via Proton Symport Reversible, periplasmatic | H+ [periplasm] + Uridine [periplasm] <=> H+ [cytosol] + Uridine [cytosol] | several | - | - | -
L-valine diffusion extracellular to periplasm | L-valine [extracellular space] <=> L-valine [periplasm] | several | - | - | -
L-valine transport via ABC system, periplasmatic | ATP [cytosol] + H2O [cytosol] + L-valine [periplasm] => ADP [cytosol] + H+ [cytosol] + phosphate [cytosol] + L-valine [cytosol] | several | - | - | -
L-valine reversible transport via proton symport, periplasmatic | H+ [periplasm] + L-valine [periplasm] <=> H+ [cytosol] + L-valine [cytosol] | several | - | - | -
Xanthine diffusion extracellular to periplasm | Xanthine [extracellular space] <=> Xanthine [periplasm] | several | - | - | -
xanthine transport in via proton symport, periplasmatic | H+ [periplasm] + Xanthine [periplasm] => H+ [cytosol] + Xanthine [cytosol] | several | - | - | -
xanthosine diffusion extracellular to periplasm | xanthosine [extracellular space] <=> xanthosine [periplasm] | several | - | - | -
Xanthosine transport via proton symport (periplasm), periplasmatic | H+ [periplasm] + xanthosine [periplasm] <=> H+ [cytosol] + xanthosine [cytosol] | several | - | - | -
aldehydo-D-xylose diffusion extracellular to periplasm | aldehydo-D-xylose [extracellular space] <=> aldehydo-D-xylose [periplasm] | several | - | - | -
D-xylose transport via ABC system, periplasmatic | ATP [cytosol] + H2O [cytosol] + aldehydo-D-xylose [periplasm] => ADP [cytosol] + H+ [cytosol] + phosphate [cytosol] + aldehydo-D-xylose [cytosol] | several | - | - | -
D-Xylose Reversible Transport, periplasmatic | aldehydo-D-xylose [periplasm] <=> aldehydo-D-xylose [cytosol] | several | - | - | -
Zinc diffusion extracellular to periplasm | Zinc [extracellular space] <=> Zinc [periplasm] | several | - | - | -
zinc transport via ABC system, periplasmatic | ATP [cytosol] + H2O [cytosol] + Zinc [periplasm] => ADP [cytosol] + H+ [cytosol] + phosphate [cytosol] + Zinc [cytosol] | several | 3.6.3.5 | - | -

Subsystem: Transport, periplasmatic